# beta-Alanine metabolism - Clostridium sp. MF28
KEGG pathway clom00410
Organism: Clostridium sp. MF28 (Prokaryotes > Bacteria > Clostridia > Clostridium)
Derived from the reference map by orthology, which does not show that the pathway is active here.
Only part of this genome's gene assignments is listed here.
Class: Metabolism > Metabolism of other amino acids

Reactions:
* 3-Aminopropanal => beta-Alanine. 3-Aminopropanal + NAD+ + H2O <=> beta-Alanine + NADH + H+ (R00904, EC 1.2.1.3). Catalysed by aldehyde dehydrogenase (NAD+): AXY43_24420.
* 4-Aminobutyraldehyde => 4-Aminobutanoate. 4-Aminobutyraldehyde + NAD+ + H2O <=> 4-Aminobutanoate + NADH + H+ (R02549, EC 1.2.1.3). Catalysed by aldehyde dehydrogenase (NAD+): AXY43_24420.
